Reactions with no subsystem in Dermabacter vaginalis
Subsystem of 1630135.4 (emmamglass/ProbioticsAndWomensHealth), a genome-scale metabolic model of Dermabacter vaginalis. It holds 82 reactions and 86 genes.
Gene identifiers with a prefix, such as bbt:BBta_6984, appear to be sequence matches in KEGG and can belong to other species.

- Adenylylselenate + ATP <-> 3'-Phosphoadenylylselenate + ADP + H+ in the cytosol. ATP:adenylylsulfate 3'-phosphotransferase (EC 2.7.1.25), encoded by bbt:BBta_6984 or ngf:FRF71_10230 or cdq:BOQ54_18705 or fer:FNB15_04195 or azz:DEW08_13305 or dex:HWD60_19045.
- O2 + 4 Cytochrome c2+ + 4 H+ <-> 4 Cytochrome c3+ + 2 H2O in the cytosol. Cytochrome C Oxidase (EC 1.7.2.1, 1.9.3.1), encoded by dva:DAD186_12300 or cqf:GBG65_17490 or dva:DAD186_12230 or dva:DAD186_12310.
- 3 O2 + 12 H+ + 4 Cytochrome c2+ <-> 6 H2O + 4 Cytochrome c3+ in the cytosol. Ferrocytochrome C Oxygen Oxidoreductase, no gene assigned.
- dTDPglucose <-> dTDP-galactose in the cytosol. dTDPglucose 4-epimerase (EC 5.1.3.2), encoded by hlm:DV707_16705 or cai:Caci_0994 or haly:HYG82_06655 or cwo:Cwoe_5134 or dva:DAD186_17170 or dva:DAD186_17550 or sls:SLINC_0553.
- H2O2 + Methanol -> Formaldehyde + 2 H2O in the cytosol. Methanol Hydrogen Peroxide Oxidoreductase (EC 1.11.1.21, 1.11.1.6, 1.11.1.7), encoded by dva:DAD186_18010.
- 2 GTP <-> cdiGMP + 2 PPi + 2 H+ in the cytosol. Pled (EC 2.7.7.65), encoded by metm:MSMTP_1866 or dau:Daud_0377 or paco:AACT_2886 or ank:AnaeK_3557 or sus:Acid_4616 or tjr:TherJR_1765 or gpi:GPICK_07395 or bsed:DN745_08300 or pht:BLM14_10260 or din:Selin_2550 or mmet:MCMEM_0128.
- Monocarboxylic acid amide + H2O <-> Carboxylic acid + NH3 in the cytosol. Monocarboxylic acid amide amidohydrolase (EC 3.5.1.4), encoded by dva:DAD186_02340 or lagg:B0E33_10030 or vei:Veis_0353.
- cellobiose 6-phoshate + H2O <-> beta-D-Glucose 6-phosphate + beta-D-Glucose in the cytosol. 6-Phospho-Beta-D-Glucosyl-(1->4)-D-Glucose 6-Phosphoglucohydrolase (EC 3.2.1.86), encoded by dva:DAD186_15790.
- Adenosine 3-5-bisphosphate + H2O -> Phosphate + AMP in the cytosol. 3'(2'),5'-BISPHOSPHATE-NUCLEOTIDASE-RXN (EC 3.1.3.7), encoded by kst:KSMBR1_2007 or dva:DAD186_07260 or pdh:B9T62_09705 or dal:Dalk_2742.
- H2O + Melibiose <-> Galactose + ALPHA-D-GLUCOSE in the cytosol. Melibiose Galactohydrolase (Glc-A), encoded by dva:DAD186_02750.
- Galactose + D-Glucose -> LACT + H2O in the cytosol. B-Galactosidase (EC 3.2.1.108, 3.2.1.23), encoded by dva:DAD186_17920 or hyz:AXW84_20265.
- tRNA uridine + C15812 + ATP <-> tRNA containing s2U + C15811 + PPi + AMP in the cytosol. [enzyme]-S-sulfanylcysteine:tRNA-uridine sulfurtransferase(ATP-hydrolysing) (EC 2.8.1.4), encoded by dva:DAD186_13250.
- 2 S + S-Adenosyl-L-methionine + Protein N6-(octanoyl)lysine <-> 5'-Deoxyadenosine + Protein N6-(lipoyl)lysine + L-Methionine + H+ in the cytosol. Protein N6 Octanoyl Lysine Sulfur Sulfurtransferase, encoded by dva:DAD186_10530.
- 0.5 L-Alanine + 0.25 L-Arginine + 0.5 L-Asparagine + 0.5 L-Aspartate + 0.05 L-Cysteine + 0.25 L-Glutamine + 0.5 L-Glutamate + 0.5 Glycine + 0.05 L-Histidine + 0.5 L-Isoleucine + 0.5 L-Leucine + 0.5 L-Lysine + 0.25 L-Methionine + 0.5 L-Phenylalanine + 0.25 L-Proline + 0.5 L-Serine + 0.5 L-Threonine + 0.05 L-Tryptophan + 0.25 L-Tyrosine + 0.5 L-Valine + H2O + 20 ATP -> Protein biosynthesis + 20 ADP + 20 Phosphate in the cytosol. Protein biosynthesis, no gene assigned.
- 0.4 Protein biosynthesis + 0.15 RNA transcription + 0.05 DNA replication + 0.05 Lipid + 0.2 Cofactor Pool + 20 H2O + 20 ATP -> Biomass + 20 ADP + 20 Phosphate in the cytosol. Biomass Reaction, no gene assigned.
- Purine + Ribose 1-phosphate -> Nebularine + Phosphate in the cytosol. Purine-Nucleoside:Phosphate Ribosyltransferase (EC 2.4.2.1), encoded by dva:DAD186_15430 or dva:DAD186_08330.
- N-Acetyl-beta-D-glucosamine + ATP <-> 2-acetamido-2-deoxy-1-O-phosphonato-alpha-D-glucopyranose + ADP + H+ in the cytosol. ATP:N-acetyl-D-glucosamine 1-phosphotransferase (EC 2.7.1.162), encoded by mro:MROS_1678.
- Cyanoglycoside + H2O <-> Cyanohydrin + D-Glucose in the cytosol. Cyanoglycoside glucohydrolase (EC 3.2.1.21), encoded by lxy:O159_27230 or now:GBF35_11770 or mfol:DXT68_14260 or noa:BKM31_32915 or dva:DAD186_17810.
- NADP + 6-O-phosphonato-alpha-D-glucopyranose <-> NADPH + H+ + 6-phospho-D-glucono-1-5-lactone in the cytosol. Glucose 6-Phosphate Dehydrogenase (G6P-A) (EC 1.1.1.49), encoded by dva:DAD186_11360.
- Plastoquinol-9 + 2 Oxidized plastocyanin <-> Plastoquinone A + 2 Reduced plastocyanin + 2 H+ in the cytosol. Plastoquinol:oxidized-plastocyanin oxidoreductase (EC 1.10.9.1), encoded by dva:DAD186_17450.
- Plastoquinol-1 + 2 Oxidized plastocyanin <-> Plastoquinone-1 + 2 H+ + 2 Reduced plastocyanin in the cytosol. Plastoquinol:oxidized-plastocyanin oxidoreductase (EC 1.10.9.1), encoded by dva:DAD186_17450.
- 2-Dehydro-D-galactonate + NADP <-> 2,5-diketo-D-gluconate + NADPH + H+ in the cytosol. 2-dehydro-L-idonate:NADP+ 5-oxidoreductase (EC 1.1.1.274), encoded by dva:DAD186_01270 or dva:DAD186_01260.
- tRNA with a 3' cytidine + CTP <-> tRNA with a 3' CC + PPi + H+ in the cytosol. CTP:tRNA cytidylyltransferase (EC 2.7.7.72), encoded by chu:CHU_2535.
- tRNA with a 3' CC + ATP <-> tRNA with a 3' CCA end + PPi + H+ in the cytosol. ATP:tRNA adenylyltransferase (EC 2.7.7.72), encoded by chu:CHU_2535.
- 2-Propyn-1-al + H2O + NAD <-> Propynoate + NADH + 2 H+ in the cytosol. 2-Propyn-1-al:NAD+ oxidoreductase (EC 1.2.1.3), encoded by cste:H3L98_00110.
- 3alpha,7alpha-Dihydroxy-5beta-cholestan-26-al + H2O + NAD <-> 3alpha,7alpha-Dihydroxy-5beta-cholestanate + NADH + 2 H+ in the cytosol. 3alpha,7alpha-Dihydroxy-5beta-cholestan-26-al:NAD+ oxidoreductase (EC 1.2.1.3), encoded by cste:H3L98_00110.
- 2-Oxobutyrate + 2-Hydroxyethyl-ThPP <-> 2-Aceto-2-hydroxybutanoate + TPP in the cytosol. (S)-2-Aceto-2-hydroxybutanoate pyruvate-lyase (carboxylating) (EC 2.2.1.6), encoded by dva:DAD186_13100 or dva:DAD186_13090.
- Pyruvate + 2-Hydroxyethyl-ThPP <-> (2S)-2-hydroxy-2-methyl-3-oxobutanoate + TPP in the cytosol. (S)-2-Acetolactate pyruvate-lyase (carboxylating) (EC 2.2.1.6), encoded by dva:DAD186_13100 or dva:DAD186_13090.
- Pyruvate + 2-Hydroxyethyl-ThPP <-> TPP + ALCTT in the cytosol. 2-Acetolactate pyruvate-lyase (carboxylating) (EC 2.2.1.6), encoded by dva:DAD186_13100 or dva:DAD186_13090.
- N-Acetylmuramoyl-Ala + H2O <-> N-Acetyl-D-muramoate + L-Alanine in the cytosol. N-Acetylmuramoyl-Ala amidohydrolase (EC 3.5.1.28), encoded by cth:Cthe_0605 or meg:DKB62_00245 or roc:HF520_02550 or dpm:FNV33_04275 or hli:HLI_21600 or asb:RATSFB_0177.
- UDP-L-arabinofuranose <-> UDP-L-arabinose in the cytosol. Os03g0599800 protein (EC 5.4.99.30), encoded by dva:DAD186_15230.
- Citrate <-> Isocitrate in the cytosol. Aconitate Hydratase, Glyoxysome (EC 4.2.1.3), encoded by dva:DAD186_11930.
- H2O + NAD + UDP-glucose -> NADH + 4 H+ + UDPglucuronate in the cytosol. Udp Glucose Nad 6 Oxidoreductase, encoded by dva:DAD186_02420.
- N-Acetyl-beta-D-galactosaminyl-(1->4)-beta-D- glucuronosylproteoglycan + UDPglucuronate <-> beta-D-Glucuronosyl-(1->3)-N-acetyl-beta-D-galactosaminyl-(1->4)- beta-D-glucuronosylproteoglycan + UDP in the cytosol. Alpha-D-Glucuronate:N-Acetyl-Beta-D-Galactosaminyl-(1->4)-Beta-D-Glucuronosyl-Proteoglycan 3-Beta-Glucuronosyltransferase (EC 2.4.1.226), encoded by fbl:Fbal_0446.
- D-Glucuronyl-N-acetyl-1,3-beta-D-galactosaminylproteoglycan + UDP-N-acetyl-D-galactosamine <-> N-Acetyl-beta-D-galactosaminyl-1,4-beta-D-glucuronyl-N-acetyl-1,3- beta-D-galactosaminylproteoglycan + UDP in the cytosol. Udp-N-Acetyl-D-Galactosamine:D-Glucuronyl-N-Acetyl-1,3-Beta-D-Galactosaminylproteoglycan Beta-1,4-N-Acetylgalactosaminyltransferase (EC 2.4.1.175), encoded by fbl:Fbal_0446.
- H2O + ATP + Selenomethionine <-> Se-Adenosylselenomethionine + Phosphate + PPi + H+ in the cytosol. Atp:L-Selenomethione S-Adenosyltransferase (EC 2.5.1.6), encoded by dva:DAD186_11710.
- 14 Farnesylfarnesylgeraniol + 37 1-4-Dihydroxy-2-naphthoate <-> 27 CO2 + 14 PPi + 135 H+ + 47 2dmmq7 in the cytosol. R05617_c, encoded by dva:DAD186_04770.
- Se-Adenosylselenohomocysteine + H2O <-> Selenohomocysteine + Adenosine in the cytosol. Se-Adenosylselenohomocysteine hydrolase (EC 3.3.1.1), encoded by stl:stu0293.
- Protein serine + Dolichyl phosphate D-mannose <-> O-D-Mannosylprotein + H+ + Dolichyl phosphate in the cytosol. Dolichyl-phosphate-D-mannose:protein O-D-mannosyltransferase (EC 2.4.1.109), encoded by dva:DAD186_08930.
- ATP + H2CO3 + Holo-[carboxylase] <-> Carboxybiotin-carboxyl-carrier protein + ADP + Phosphate + H+ in the cytosol. biotin carboxylase (EC 6.3.4.14), encoded by dva:DAD186_15420.
- ATP + D-Fructose <-> ADP + H+ + D-fructose-6-phosphate in the cytosol. Fructokinase (EC 2.7.1.1, 2.7.1.4), encoded by dva:DAD186_06060.
- O2 + L-Malate -> H2O2 + Oxaloacetate in the cytosol. Malate Oxidase (EC 1.1.3.3), encoded by dva:DAD186_08740.
- (R)-3-Hydroxyacyl-CoA <-> H2O + trans-2-Enoyl-CoA in the cytosol. (3R)-3-hydroxyacyl-CoA hydro-lyase (EC 4.2.1.119), encoded by nmg:Nmag_3411.
- Vitamin K + NADH + H+ <-> Reduced Vitamin K + NAD in the cytosol. NADH:(quinone-acceptor) oxidoreductase (EC 1.6.5.2), encoded by fki:FK004_05220.
- NAD + Dihydrolipoamide <-> NADH + H+ + Lipoamide in the cytosol. Dihydrolipoamide Dehydrogenase (EC 1.8.1.4), encoded by dva:DAD186_10570 or mac:MA_1652.
- 3-Methyl-2-oxobutanoate + Lipoamide + H+ -> S-(2-Methylpropionyl)-dihydrolipoamide + CO2 in the cytosol. 3-Methyl-2-Oxobutanoate:Lipoamide Oxidoreductase(Decarboxylating And Acceptor-2-Methylpropanoylating) (EC 1.2.4.4), encoded by stq:Spith_2022.
- 2-Oxo-3-methylvalerate + H+ + Lipoamide <-> S-(2-Methylbutanoyl)-dihydrolipoamide + CO2 in the cytosol. 2-oxoisovalerate dehydrogenase, putative / 3-methyl-2-oxobutanoate dehydrogenase, putative / branched-chain alpha-keto acid dehydrogenase E1 alpha subunit, putative (EC 1.2.4.4), encoded by stq:Spith_2022.
- Pyruvate + H+ + Lipoamide -> S-Acetyldihydrolipoamide + CO2 in the cytosol. PYRUVATEDECARB-RXN (EC 1.2.4.1), encoded by dva:DAD186_18390 or dva:DAD186_10330 or dva:DAD186_18400.
- 1,2-Diacyl-3-O-(alpha-D-glucopyranosyl)-sn-glycerol + UDP-glucose <-> Glcalpha1->2Glcalpha1->3acyl2Gro + UDP in the cytosol. Udp-Glucose:1,2-Diacyl-3-O-(Alpha-D-Glucopyranosyl)-Sn-Glycerol (1->2) Glucosyltransferase (EC 2.4.1.208), encoded by eav:EH197_18670.
- Base Q + tRNA guanine <-> tRNA queuine + Guanine in the cytosol. tRNA-guanine:queuine tRNA-ribosyltransferase (EC 2.4.2.29), encoded by dva:DAD186_19150.
- NAD + 4-(Phosphonooxy)-threonine -> NADH + CO2 + 3-Amino-2-oxopropyl phosphate in the cytosol. 4-(phosphonooxy)threonine:NAD oxidoreductase (EC 1.1.1.262), encoded by rhj:HZY79_12550.
- L-Glutamine + Chorismate -> Pyruvate + L-Glutamate + H+ + ABEE in the cytosol. para-aminobenzoate synthetase component II, no gene assigned.
- 0.005 Folate + 0.005 Mn2+ + 0.005 Ca2+ + 0.005 BIOT + 0.005 PAN + 0.005 Pyridoxol + 0.005 Nicotinamide + 0.005 ABEE + 0.005 Riboflavin + 0.005 Thiamin + 0.005 Co2+ + 0.005 Mg + 0.005 Na+ + 0.005 Fe2+ + 0.005 K+ + 0.005 Cl- + 0.005 Acetyl-CoA + 0.0005 CoA + 0.0005 FAD + 0.005 NAD + 0.005 NADH + 0.005 NADP + 0.005 NADPH + 0.005 ATP + 0.005 ADP + 0.5 Phosphate + 0.005 PPi + 0.005 GTP + 0.005 GDP -> Cofactor Pool in the cytosol. Cofactor Pool, no gene assigned.
- 16 NADPH + 15 H+ + Acetoacetyl-ACP + 7 Malonyl-acyl-carrierprotein- <-> Octadecanoyl-ACP + 8 H2O + 16 NADP + 7 CO2 + 7 ACP in the cytosol. Fatty Acid Biosynthesis (N-C18:0), no gene assigned.
- 1-tetradecanoyl-sn-glycerol 3-phosphate + H+ + Myristoyl-ACP <-> 1,2-ditetradecanoyl-sn-glycerol 3-phosphate + ACP in the cytosol. 1-tetradecanoyl-sn-glycerol 3-phosphate O-acyltransferase (n-C14:0) (EC 2.3.1.51), no gene assigned.
- Glycerol-3-phosphate + Myristoyl-ACP <-> ACP + 1-tetradecanoyl-sn-glycerol 3-phosphate in the cytosol. glycerol-3-phosphate acyltransferase (C14:0) (EC 2.3.1.15), no gene assigned.
- H+ + Glycerol-3-phosphate + Octadecanoyl-ACP <-> 1-octadecanoyl-sn-glycerol 3-phosphate + ACP in the cytosol. glycerol-3-phosphate acyltransferase (C18:0) (EC 2.3.1.15), no gene assigned.
- 1-octadecanoyl-sn-glycerol 3-phosphate + 2 H+ + Octadecanoyl-ACP <-> 1,2-dioctadecanoyl-sn-glycerol 3-phosphate + ACP in the cytosol. 1-octadecanoyl-sn-glycerol 3-phosphate O-acyltransferase (n-C18:0) (EC 2.3.1.51), no gene assigned.
- cardiolipin tetraoctadecanoyl + H2O <-> 1,2-dioctadecanoyl-sn-glycerol 3-phosphate + Phosphatidylglycerol dioctadecanoyl in the cytosol. cardiolipin hydrolase (periplasm, n-C18:0), no gene assigned.
- 0.005 Phosphatidylglycerophosphate ditetradecanoyl + 0.005 Phosphatidylglycerophosphate dihexadecanoyl + 0.005 Phosphatidylglycerol dioctadecanoyl + 0.005 Diglucosyl-1,2 dipalmitoylglycerol + 0.005 Diglucosyl-1,2 dimyristoylglycerol + 0.005 Monoglucosyl-1,2 dipalmitoylglycerol + 0.005 Monoglucosyl-1,2 dimyristoylglycerol -> Lipid in the cytosol. Lipid composition, no gene assigned.
- 2 Phosphatidylglycerol dioctadecanoyl <-> Glycerol + cardiolipin tetraoctadecanoyl in the cytosol. cardiolipin synthase (periplasmic, n-C18:0), no gene assigned.
- CDP-1,2-ditetradecanoylglycerol + H2O <-> 1,2-ditetradecanoyl-sn-glycerol 3-phosphate + CMP + H+ in the cytosol. CDP-Diacylglycerol pyrophostatase (n-C14:0) (EC 3.6.1.26), no gene assigned.
- ATP + 1,2-Diacyl-sn-glycerol ditetradecanoyl <-> ADP + 1,2-ditetradecanoyl-sn-glycerol 3-phosphate in the cytosol. diacylglycerol kinase (n-C14:0) (EC 2.7.1.107), no gene assigned.
- 1,2-Diacyl-sn-glycerol dihexadecanoyl + ATP <-> 1,2-dihexadecanoyl-sn-glycerol 3-phosphate + ADP in the cytosol. diacylglycerol kinase (n-C16:0) (EC 2.7.1.107), no gene assigned.
- H2O + 1,2-dihexadecanoyl-sn-glycerol 3-phosphate <-> H+ + Palmitate + 2-hexadecanoyl-sn-glycerol 3-phosphate in the cytosol. Phospholipase A1 (phosphatidate, n-C16:0) (periplasm) (EC 3.1.1.32), no gene assigned.
- 2-hexadecanoyl-sn-glycerol 3-phosphate + H2O <-> 2 H+ + Glycerol-3-phosphate + Palmitate in the cytosol. Lysophospholipase L2 (2-acylglycerophosphotidate, n-C16:0) (EC 3.1.1.5), no gene assigned.
- CDP-1,2-dihexadecanoylglycerol + Glycerol-3-phosphate <-> Phosphatidylglycerophosphate dihexadecanoyl + CMP in the cytosol. Phosphatidylglycerol synthase (n-C16:0) (EC 2.7.8.5), no gene assigned.
- Glycerol-3-phosphate + CDP-1,2-ditetradecanoylglycerol <-> CMP + Phosphatidylglycerophosphate ditetradecanoyl in the cytosol. Phosphatidylglycerol synthase (n-C14:0) (EC 2.7.8.5), no gene assigned.
- CTP + 1,2-dihexadecanoyl-sn-glycerol 3-phosphate <-> PPi + H+ + CDP-1,2-dihexadecanoylglycerol in the cytosol. CDP-diacylglycerol synthetase (n-C16:0) (EC 2.7.7.41), no gene assigned.
- 3 H2O + 3 NADPH + Selenide <-> 3 NADP + 10 H+ + Selenite in the cytosol. Hydrogen selenide:NADP+ oxidoreductase (EC 1.8.1.2), no gene assigned.
- H2O [extracellular] + 2 K+ [extracellular] + ATP [cytosol] + 3 Na+ [extracellular] <-> 2 K+ [cytosol] + 3 Na+ [cytosol] + ADP [cytosol] + Phosphate [cytosol] + H+ [cytosol]. Sodium Pump (EC 3.6.3.9, 7.2.2.l), no gene assigned.
- dATP + 0.5 dCTP + TTP + 0.5 dGTP + 4 ATP + H2O -> DNA replication + 4 ADP + 4 Phosphate + PPi in the cytosol. DNA replication, no gene assigned.
- O2 + 2 Nitrite -> 2 Nitrate + 2 H+ in the cytosol. nitrite oxidase, no gene assigned.
- UDP-glucose + 1,2-Diacyl-sn-glycerol dihexadecanoyl <-> UDP + Monoglucosyl-1,2 dipalmitoylglycerol in the cytosol. palmitoyl-UDP-glucosyltransferase (monoglucosyl), no gene assigned.
- Monoglucosyl-1,2 dipalmitoylglycerol + UDP-glucose <-> Diglucosyl-1,2 dipalmitoylglycerol + UDP in the cytosol. palmitoyl-UDP-glucosyltransferase (diglucosyl), no gene assigned.
- H2O + 5-Methyltetrahydrofolate -> 4 H+ + 10-Formyltetrahydrofolate in the cytosol. Methenyltetrahydrofolate cyclohydrolase (EC 3.5.4.9), no gene assigned.
- 1,2-Diacyl-sn-glycerol ditetradecanoyl + UDP-glucose <-> Monoglucosyl-1,2 dimyristoylglycerol + UDP in the cytosol. myristoyl-UDP-glucosyltransferase (monoglucosyl), no gene assigned.
- UDP-glucose + Monoglucosyl-1,2 dimyristoylglycerol <-> Diglucosyl-1,2 dimyristoylglycerol + UDP in the cytosol. myristoyl-UDP-glucosyltransferase (diglucosyl), no gene assigned.
- 0.5 CTP + 0.5 UTP + 2 ATP + 0.5 GTP + H2O -> RNA transcription + 2 ADP + 2 Phosphate + PPi in the cytosol. RNA transcription, no gene assigned.
- 3 H2O + NADP + H2S <-> NADPH + 5 H+ + Sulfite in the cytosol. Hydrogen Sulfide Nadp Oxidoreductase, no gene assigned.
- 3 Fumarate + ProtoporphyrinogenIX <-> 3 Succinate + Protoporphyrin in the cytosol. protoporphyrinogen oxidase (anaerobic) (EC 1.3.3.4), no gene assigned.
- 40 H2O + 40 ATP + N2 + 12 Reduced-ferredoxins <-> 40 ADP + 40 Phosphate + 2 NH3 + 26 H+ + 3 H2 + 12 Oxidized-ferredoxins in the cytosol. rxn41598_c (EC 1.18.6.2), no gene assigned.

Genes: bbt:BBta_6984, ngf:FRF71_10230, cdq:BOQ54_18705, fer:FNB15_04195, azz:DEW08_13305, dex:HWD60_19045, stq:Spith_2022, dva:DAD186_12300, cqf:GBG65_17490, dva:DAD186_12230, dva:DAD186_12310, hlm:DV707_16705, cai:Caci_0994, haly:HYG82_06655, cwo:Cwoe_5134, dva:DAD186_17170, dva:DAD186_17550, sls:SLINC_0553, dva:DAD186_18010, metm:MSMTP_1866, dau:Daud_0377, paco:AACT_2886, ank:AnaeK_3557, sus:Acid_4616, tjr:TherJR_1765, gpi:GPICK_07395, bsed:DN745_08300, pht:BLM14_10260, din:Selin_2550, mmet:MCMEM_0128, dva:DAD186_18390, dva:DAD186_10330, dva:DAD186_18400, dva:DAD186_17920, hyz:AXW84_20265, dva:DAD186_02340, lagg:B0E33_10030, vei:Veis_0353, dva:DAD186_15790, kst:KSMBR1_2007, dva:DAD186_07260, pdh:B9T62_09705, dal:Dalk_2742, dva:DAD186_02750, dva:DAD186_13250, dva:DAD186_10530, dva:DAD186_15430, dva:DAD186_08330, mro:MROS_1678, lxy:O159_27230, now:GBF35_11770, mfol:DXT68_14260, noa:BKM31_32915, dva:DAD186_17810, dva:DAD186_11360, dva:DAD186_17450, dva:DAD186_01270, dva:DAD186_01260, chu:CHU_2535, cste:H3L98_00110, dva:DAD186_13100, dva:DAD186_13090, cth:Cthe_0605, meg:DKB62_00245, roc:HF520_02550, dpm:FNV33_04275, hli:HLI_21600, asb:RATSFB_0177, dva:DAD186_15230, dva:DAD186_11930, dva:DAD186_02420, fbl:Fbal_0446, dva:DAD186_11710, dva:DAD186_04770, stl:stu0293, dva:DAD186_08930, dva:DAD186_15420, dva:DAD186_06060, dva:DAD186_08740, nmg:Nmag_3411, fki:FK004_05220, dva:DAD186_10570, mac:MA_1652, eav:EH197_18670, dva:DAD186_19150, rhj:HZY79_12550